AGORA2 Helicobacter pylori GAM101Biv: Glutathione metabolism
Organism: Helicobacter pylori GAM101Biv
8 reactions and 6 genes.
Reactions are grouped by the subsystem they have in other AGORA2 strains.

1. (5-Glutamyl)-peptide:amino-acid 5-glutamyltransferase (5GLUP5T1), EC 2.3.2.2
   L-3-Cyanoalanine + L-glutamate + proton <=> gamma-Glutamyl-beta-cyanoalanine + Water  (cytoplasm)
   Genes: HMPREF1392_RS09290
   MetaNetX MNXR74185

2. (5-Glutamyl)-peptide:amino-acid 5-glutamyltransferase (5GLUP5T2), EC 2.3.2.2
   L-3-Cyanoalanine + L-glutamate + 2 proton => gamma-Glutamyl-3-aminopropiononitrile + Carbon dioxide + Water  (cytoplasm)
   Genes: HMPREF1392_RS09290
   MetaNetX MNXR79647

3. Alanyl Aminopeptidase (Cys-Gly) (AMPTASECG), EC 3.4.11.1, 3.4.11.2, 3.4.11.23, 3.4.13.-, 3.4.13.18
   L-cysteinylglycine + Water => L-cysteine + Glycine  (cytoplasm)
   Genes: HMPREF1392_RS05305 or WP_001924638.1 or HMPREF1392_RS02760
   Rhea 28786; KEGG R00899; MetaNetX MNXR95828

4. Gamma-Glutamylcysteine Synthetase (GLUCYS), EC 6.3.2.2
   ATP + L-cysteine + L-glutamate => ADP + gamma-L-Glutamyl-L-cysteine + proton + hydrogenphosphate  (cytoplasm)
   Rhea 13288; KEGG R00894; MetaNetX MNXR100074

5. Glutathione Synthetase (GTHS), EC 6.3.2.3
   ATP + gamma-L-Glutamyl-L-cysteine + Glycine => ADP + Reduced glutathione + proton + hydrogenphosphate  (cytoplasm)
   Rhea 13560; KEGG R00497; MetaNetX MNXR100450

6. Glutathione:poly(4-glutamyl-cysteinyl)glycine 4-glutamylcysteinyltransferase (PGCGGCT)
   (gamma-Glutamylcysteine)n-glycine + Reduced glutathione <=> [Glu(-Cys)]n+1-Gly + Glycine  (cytoplasm)
   Genes: WP_001925444.1

7. Gamma-glutamyltransferase (GGTA), EC 2.3.2.2
   L-cysteinylglycine + L-glutamate => Reduced glutathione + Water  (cytoplasm)
   Genes: HMPREF1392_RS09290
   MetaNetX MNXR31648

8. trypanothione:hydroperoxide oxidoreductase (TPTHOR)
   N1,N8-Bis(glutathionyl)spermidine + Hydroperoxide <=> Water + ROH + Trypanothione disulfide  (cytoplasm)
   Genes: WP_000412990.1

Genes: HMPREF1392_RS09290, HMPREF1392_RS05305, WP_001924638.1, HMPREF1392_RS02760, WP_001925444.1, WP_000412990.1